GCA_000020225.1 (dienerlab/2026_strain_course): lipid IVA biosynthesis (generic)
Organism: an organism or community that the file does not name
4 reactions and 4 genes.

reaction | equation | compartment | EC | gene rule | PMID
UDP-2,3-bis(3-hydroxytetradecanoyl)glucosamine:2,3-bis-(3-hydroxytetradecanoyl)-alpha-D-glucosaminyl-1-phosphate 2,3-bis(3-hydroxytetradecanoyl)-glucosaminyltransferase | UDP-2,3-bis(3-hydroxytetradecanoyl)glucosamine + Lipid X <=> UDP + Lipid A disaccharide | cytosol | 2.4.1.182 | CP001071_1_2062 | -
ATP:2,3,2',3'-tetrakis(3-hydroxytetradecanoyl)-D-glucosaminyl-beta-D-1,6-glucosaminyl-alpha-phosphate 4-O'-phosphotransferase | ATP + Lipid A disaccharide => H+ + ADP + Lipid IV(A) | cytosol | 2.7.1.130 | CP001071_1_580 | -
(R)-3-Hydroxytetradecanoly-[acyl-carrier-protein]:UDP-N-acetyl-glucosamine 3-O-(3-hydroxytetradecanoyl)transferase | UDP-N-acetylglucosamine + HMA => UDP-3-O-(beta-hydroxymyristoyl)-N-acetylglucosamine + ACP | cytosol | 2.3.1.129 | CP001071_1_181 | -
UDP-3-O-[(3R)-3-hydroxymyristoyl]-N-acetylglucosamine amidohydrolase | H2O + UDP-3-O-(beta-hydroxymyristoyl)-N-acetylglucosamine <=> Acetate + UDP-3-O-(beta-hydroxymyristoyl)-D-glucosamine | cytosol | 3.5.1.108 | CP001071_1_1928 | -

Genes: CP001071_1_1928, CP001071_1_2062, CP001071_1_580, CP001071_1_181